Ubiquinone and other terpenoid-quinone biosynthesis in Lactobacillus reuteri 100 23
Subsystem of AGORA2 Lactobacillus reuteri 100 23, a genome-scale metabolic model of Lactobacillus reuteri 100 23, version 2.01. It holds 20 reactions and 7 genes.
Reactions are grouped by the subsystem they have in other AGORA2 strains.

- chorismate → 4-hydroxybenzoate + Pyruvate in the cytoplasm. Chorismate pyruvate lyase (EC 4.1.3.40), no gene assigned.
- 4-hydroxybenzoate + all-trans-Octaprenyl diphosphate → 3-Octaprenyl-4-hydroxybenzoate + Diphosphate in the cytoplasm. Hydroxybenzoate octaprenyltransferase (EC 2.5.1.39), no gene assigned.
- 3-Octaprenyl-4-hydroxybenzoate + H+ → 2-Octaprenylphenol + CO2 in the cytoplasm. Octaprenyl-hydroxybenzoate decarboxylase (EC 4.1.1.-), no gene assigned.
- 2-Octaprenylphenol + 2 ATP + 3 H2O + NAD+ → 2-Octaprenyl-6-hydroxyphenol + 2 ADP + 3 H+ + NADH + 2 phosphate in the cytoplasm. 2-Octaprenylphenol hydroxylase (anaerobic), no gene assigned.
- 2-Octaprenyl-6-hydroxyphenol + S-Adenosyl-L-methionine → 2-Octaprenyl-6-methoxyphenol + S-Adenosyl-L-homocysteine + H+ in the cytoplasm. 2-octaprenyl-6-hydroxyphenol methylase (EC 2.1.1.222, 2.1.1.64), no gene assigned.
- 2-Octaprenyl-6-methoxyphenol + 2 ATP + 3 H2O + NAD+ → 2-Octaprenyl-6-methoxy-1,4-benzoquinol + 2 ADP + 3 H+ + NADH + 2 phosphate in the cytoplasm. 2-octaprenyl-6-methoxyphenol hydroxylase (anaerobic) (EC 1.14.13.-), no gene assigned.
- 2-Octaprenyl-6-methoxy-1,4-benzoquinol + S-Adenosyl-L-methionine → 2-Octaprenyl-3-methyl-6-methoxy- 1,4-benzoquinol + S-Adenosyl-L-homocysteine + H+ in the cytoplasm. 2-Octaprenyl-6-methoxy-benzoquinol methylase (EC 2.1.1.201), no gene assigned.
- 2-Octaprenyl-3-methyl-6-methoxy- 1,4-benzoquinol + 2 ATP + 3 H2O + NAD+ → 2-Octaprenyl-3-methyl-5-hydroxy-6-methoxy-1,4-benzoquinol + 2 ADP + 3 H+ + NADH + 2 phosphate in the cytoplasm. 2-Octaprenyl-3-methyl-6-methoxy-1,4-benzoquinol hydroxylase (anaerobic) (EC 1.14.13.-), no gene assigned.
- 2-Octaprenyl-3-methyl-5-hydroxy-6-methoxy-1,4-benzoquinol + S-Adenosyl-L-methionine → S-Adenosyl-L-homocysteine + H+ + Ubiquinol-8 in the cytoplasm. 3-Dimethylubiquinonol 3-methyltransferase (EC 2.1.1.64), no gene assigned.
- S-Adenosyl-L-homocysteine + H+ + Menaquinone 7 → 2-Demethylmenaquinone 7 + S-Adenosyl-L-methionine in the cytoplasm. S-adenosylmethione:2-demthylmenaquinone methyltransferase (menaquinone 7), reversed (EC 2.1.1.163), no gene assigned.
- 2-Demethylmenaquinone 7 + CO2 + NADH + Diphosphate → 1,4-Dihydroxy-2-naphthoate + all-trans-Heptaprenyl diphosphate + NAD+ in the cytoplasm. 1,4-dihydroxy-2-naphthoate polyprenyltransferase (EC 2.5.1.74), no gene assigned.
- 1,4-Dihydroxy-2-naphthoate + all-trans-Octaprenyl diphosphate → 2-Demethylmenaquinone 8 + CO2 + H+ + Diphosphate in the cytoplasm. 1,4-dihydroxy-2-naphthoate octaprenyltransferase, encoded by 349123.6.1420.peg.
- 2-Demethylmenaquinone 8 + S-Adenosyl-L-methionine ⇌ S-Adenosyl-L-homocysteine + H+ + Menaquinone 8 in the cytoplasm. S-adenosylmethione:2-demthylmenaquinone methyltransferase (menaquinone 8), encoded by 349123.6.1421.peg.
- 2-Oxoglutarate + H+ + Isochorismate ⇌ 2-Succinyl-6-hydroxy-2,4-cyclohexadiene-1-carboxylate + CO2 + Pyruvate in the cytoplasm. 2S6HCC, no gene assigned.
- 2-Succinyl-6-hydroxy-2,4-cyclohexadiene-1-carboxylate → H2O + o-Succinylbenzoate in the cytoplasm. O-succinylbenzoate-CoA synthase (EC 4.2.1.-), encoded by 349123.6.1171.peg.
- ATP + CoA + o-Succinylbenzoate → AMP + Diphosphate + O-Succinylbenzoyl-CoA in the cytoplasm. o-succinylbenzoate-CoA ligase (EC 6.2.1.26), encoded by 349123.6.1676.peg.
- H+ + O-Succinylbenzoyl-CoA → 1,4-Dihydroxy-2-naphthoyl-CoA + H2O in the cytoplasm. 1,4-dihydroxy-2-naphthoyl-CoA synthase, encoded by LREU23DRAFT_RS08565.
- 1,4-Dihydroxy-2-naphthoyl-CoA + H2O → CoA + 1,4-Dihydroxy-2-naphthoate + H+ in the cytoplasm. 1,4-dihydroxy-2-naphthoyl-CoA hydrolase, encoded by 349123.6.1674.peg.
- O-Succinylbenzoyl-CoA → CoA + 1,4-Dihydroxy-2-naphthoate in the cytoplasm. naphthoate synthase (EC 4.1.3.36), encoded by 349123.6.1675.peg.
- chorismate → Isochorismate in the cytoplasm. ICHORSi, no gene assigned.

Genes: 349123.6.1421.peg, 349123.6.1420.peg, LREU23DRAFT_RS08565, 349123.6.1674.peg, 349123.6.1675.peg, 349123.6.1676.peg, 349123.6.1171.peg